Purine synthesis in Acinetobacter baumannii AB 1649 8
Subsystem of AGORA2 Acinetobacter baumannii AB 1649 8, a genome-scale metabolic model of Acinetobacter baumannii AB 1649 8, version 2.01. It holds 12 reactions and 10 genes.

- N6-(1,2-Dicarboxyethyl)-AMP <-> AMP + Fumarate in the cytosol. adenylsuccinate lyase (EC 4.3.2.2), encoded by B745_RS0115545.
- (S)-2-[5-Amino-1-(5-phospho-D-ribosyl)imidazole-4-carboxamido]succinate <-> 5-Amino-1-(5-Phospho-D-ribosyl)imidazole-4-carboxamide + Fumarate in the cytosol. adenylosuccinate lyase (EC 4.3.2.2), encoded by B745_RS0115545.
- 10-Formyltetrahydrofolate + 5-Amino-1-(5-Phospho-D-ribosyl)imidazole-4-carboxamide <-> 5-Formamido-1-(5-phospho-D-ribosyl)imidazole-4-carboxamide + 5,6,7,8-Tetrahydrofolate in the cytosol. Phosphoribosylaminoimidazolecarboxamide Formyltransferase (EC 2.1.2.3), encoded by 1221249.3.3056_12.peg.
- H2O + IMP <-> 5-Formamido-1-(5-phospho-D-ribosyl)imidazole-4-carboxamide in the cytosol. IMP Cyclohydrolase (EC 2.1.2.3, 3.5.4.10), encoded by 1221249.3.3056_12.peg.
- L-glutamine + H2O + 5-Phospho-alpha-D-ribose 1-diphosphate -> L-glutamate + Diphosphate + 5-Phospho-beta-D-ribosylamine in the cytosol. Glutamine Phosphoribosyldiphosphate Amidotransferase (EC 2.4.2.14), encoded by 1221249.3.3302.peg.
- ATP + Glycine + 5-Phospho-beta-D-ribosylamine -> ADP + N1-(5-Phospho-D-ribosyl)glycinamide + H+ + phosphate in the cytosol. phosphoribosylglycinamide synthetase (EC 6.3.4.13), encoded by 1221249.3.3055.peg.
- 10-Formyltetrahydrofolate + N1-(5-Phospho-D-ribosyl)glycinamide -> N2-Formyl-N1-(5-phospho-D-ribosyl)glycinamide + H+ + 5,6,7,8-Tetrahydrofolate in the cytosol. phosphoribosylglycinamide formyltransferase, irreversible (EC 2.1.2.2), encoded by 1221249.3.848_3.peg.
- ATP + N2-Formyl-N1-(5-phospho-D-ribosyl)glycinamide + L-glutamine + H2O -> ADP + 2-(Formamido)-N1-(5-phospho-D-ribosyl)acetamidine + L-glutamate + H+ + phosphate in the cytosol. Phosphoribosylformylglycinamidine Synthase (EC 6.3.5.3), encoded by 1221249.3.870_5_6.peg or 1221249.3.870_5_6.peg.
- ATP + 2-(Formamido)-N1-(5-phospho-D-ribosyl)acetamidine -> ADP + 5-amino-1-(5-phospho-D-ribosyl)imidazole + 2 H+ + phosphate in the cytosol. phosphoribosylaminoimidazole synthase (EC 6.3.3.1), encoded by 1221249.3.849_8.peg.
- 5-amino-1-(5-phospho-D-ribosyl)imidazole + ATP + Bicarbonate -> 5-amino-1-(5-phospho-D-ribosyl)imidazole-4-carboxylate + ADP + H+ + phosphate in the cytosol. Phosphoribosylaminoimidazole carboxylase (EC 4.1.1.21), encoded by 1221249.3.3519_9.peg.
- 5-amino-1-(5-phospho-D-ribosyl)imidazole-4-carboxylate + L-aspartate + ATP -> (S)-2-[5-Amino-1-(5-phospho-D-ribosyl)imidazole-4-carboxamido]succinate + ADP + H+ + phosphate in the cytosol. phosphoribosylaminoimidazolesuccinocarboxamide synthase (EC 6.3.2.6), encoded by 1221249.3.710_10.peg.
- ATP + Formate + N1-(5-Phospho-D-ribosyl)glycinamide -> ADP + N2-Formyl-N1-(5-phospho-D-ribosyl)glycinamide + H+ + phosphate in the cytosol. GAR transformylase-T (EC 2.1.2.-), encoded by B745_RS0106150.